# Cardiolipin Biosynthesis CL(10:0/15:0/a-15:0/i-20:0) (SMP0177976)

Organism: Homo sapiens
Category: Metabolic

## Description
Cardiolipin (CL) is an important component of the inner mitochondrial membrane where it constitutes about 20% of the total lipid composition. It is essential for the optimal function of numerous enzymes that are involved in mitochondrial energy metabolism (Wikipedia). Cardiolipin biosynthesis occurs mainly in the mitochondria, but there also exists an alternative synthesis route for CDP-diacylglycerol that takes place in the endoplasmic reticulum. This second route may supplement this pathway. All membrane-localized enzymes are coloured dark green in the image. First, dihydroxyacetone phosphate (or glycerone phosphate) from glycolysis is used by the cytosolic enzyme glycerol-3-phosphate dehydrogenase [NAD(+)] to synthesize sn-glycerol 3-phosphate. Second, the mitochondrial outer membrane enzyme glycerol-3-phosphate acyltransferase esterifies an acyl-group to the sn-1 position of sn-glycerol 3-phosphate to form 1-acyl-sn-glycerol 3-phosphate (lysophosphatidic acid or LPA). Third, the enzyme 1-acyl-sn-glycerol-3-phosphate acyltransferase converts LPA into phosphatidic acid (PA or 1,2-diacyl-sn-glycerol 3-phosphate) by esterifying an acyl-group to the sn-2 position of the glycerol backbone. PA is then transferred to the inner mitochondrial membrane to continue cardiolipin synthesis. Fourth, magnesium-dependent phosphatidate cytidylyltransferase catalyzes the conversion of PA into CDP-diacylglycerol. Fifth, CDP-diacylglycerol--glycerol-3-phosphate 3-phosphatidyltransferase synthesizes phosphatidylglycerophosphate (PGP). Sixth, phosphatidylglycerophosphatase and protein-tyrosine phosphatase dephosphorylates PGP to form phosphatidylglycerol (PG). Last, cardiolipin synthase catalyzes the synthesis of cardiolipin by transferring a phosphatidyl group from a second CDP-diacylglycerol to PG. It requires a divalent metal cation cofactor.

## Reactions among these elements
1. Dihydroxyacetone phosphate + NADH => Glycerol 3-phosphate + NAD; enzyme: Glycerol-3-phosphate dehydrogenase [NAD(+)], cytoplasmic (GPD1)
2. Decanoyl-CoA + Glycerol 3-phosphate => Coenzyme A + LysoPA(10:0/0:0); enzyme: Glycerol-3-phosphate acyltransferase (GPAM), glycerol-3-phosphate acyltransferase
3. LysoPA(10:0/0:0) + Pentadecanoyl-CoA => Coenzyme A + PA(10:0/15:0); enzyme: 1-Acyl-sn-glycerol-3-phosphate acyltransferase epsilon

## Proteins
Glycerol-3-phosphate dehydrogenase [NAD(+)], cytoplasmic (GPD1, P21695); 1-Acyl-sn-glycerol-3-phosphate acyltransferase epsilon (AGPAT5, Q9NUQ2); Phosphatidate cytidylyltransferase 2 (CDS2, O95674); CDP-diacylglycerol--glycerol-3-phosphate 3-phosphatidyltransferase, mitochondrial (PGS1, Q32NB8); Phosphatidylglycerophosphatase and protein-tyrosine phosphatase 1 (PTPMT1, Q8WUK0); Cardiolipin synthase (CRLS1, Q9UJA2); Glycerol-3-phosphate acyltransferase

## Genes in the diagram
GPAM

## Metabolites
CDP-DG(10:0/15:0); CDP-DG(a-15:0/i-20:0); Coenzyme A; Cytidine monophosphate; Cytidine triphosphate; Decanoyl-CoA; Dihydroxyacetone phosphate; Glycerol 3-phosphate; Hydrogen Ion; LysoPA(10:0/0:0); NAD; NADH; PA(10:0/15:0); Pentadecanoyl-CoA; PG(16:0/16:0); PGP(10:0/15:0); Phosphate; Pyrophosphate; Water

## References
PMID 16678169, PMID 21173190, PMID 22409430, PMID 18238778, PMID 16460752, PMID 24549054, PMID 7772607, PMID 14702039, PMID 17974005